1403338.3 (emmamglass/PATHGENN): Peptidoglycan biosynthesis
Organism: Porphyromonas gingivalis A7A1-28
6 reactions and 9 genes.
The model file names no subsystems; reactions are grouped by the subsystem or pathway that their identifiers have in BiGG, VMH, KEGG or MetaCyc, so a group may be only a fragment of its pathway.
Gene identifiers with a prefix, such as pgt:PGTDC60_1102, appear to be sequence matches in KEGG and can belong to other species.

1. Udp-N-Acetylmuramoyl-L-Alanyl-D-Glutamyl-L-Lysine:Alanyl-D-Alanine Ligase (Adp-Forming) (rxn03140_c), EC 6.3.2.10
   UDP-N-acetylmuramoyl-L-alanyl-D-glutamyl-L-lysine + ATP + Ala-Ala ⇌ UDP-N-acetylmuramoyl-L-alanyl-D-glutamyl-L-lysyl-D-alanyl-D-alanine + ADP + Phosphate + H+  (cytosol)
   Genes: pgt:PGTDC60_1102 or hmo:HM1_1592 or net:Neut_0908

2. Undecaprenyl-diphosphate phosphohydrolase (rxn03901_c), EC 3.6.1.27
   Bactoprenyl diphosphate + H2O → Phosphate + 2 H+ + Undecaprenylphosphate  (cytosol)
   Genes: pgt:PGTDC60_0712 or pgi:PG_1538 or gni:GNIT_0311

3. Udpmurac(Oyl-L-Ala-D-Gamma-Glu-L-Lys-D-Ala-D-Ala):Undecaprenyl-Phosphate Phospho-N-Acetylmuramoyl-Pentapeptide-Transferase (rxn03903_c), EC 2.7.8.13
   UDPMurAc(oyl-L-Ala-D-gamma-Glu-L-Lys-D-Ala-D-Ala) + Undecaprenylphosphate ⇌ MurAc(oyl-L-Ala-D-gamma-Glu-L-Lys-D-Ala-D-Ala)-diphospho- undecaprenol + UMP  (cytosol)
   Genes: pgn:PGN_0624

4. Udp-N-Acetylmuramoyl-L-Alanyl-Gamma-D-Glutamyl-Meso-2,6-Diaminopimeloyl-D-Alanyl-D-Alanine:Undecaprenyl-Phosphate Phospho-N-Acetylmuramoyl-Pentapeptide-Transferase (rxn03904_c), EC 2.7.8.13
   Undecaprenylphosphate + UDP-N-acetylmuramoyl-L-alanyl-D-glutamyl-6-carboxy-L-lysyl-D-alanyl- D-alanine ⇌ UMP + Undecaprenyl-diphospho-N-acetylmuramoyl-L-alanyl-D-glutamyl-meso-2-6-diaminopimeloyl-D-alanyl-D-alanine  (cytosol)
   Genes: pgn:PGN_0624

5. Udp-N-Acetyl-D-Glucosamine:Undecaprenyl-Diphospho-N-Acetylmuramoyl-L-Alanyl-Gamma-D-Glutamyl-Meso-2,6-Diaminopimeloyl-D-Alanyl-D-Alanine 4-Beta-N-Acetylglucosaminlytransferase (rxn03408_c), EC 2.4.1.227
   Undecaprenyl-diphospho-N-acetylmuramoyl-L-alanyl-D-glutamyl-meso-2-6-diaminopimeloyl-D-alanyl-D-alanine + UDP-N-acetylglucosamine ⇌ Undecaprenyl-diphospho-N-acetylmuramoyl--N-acetylglucosamine-L-ala-D-glu-meso-2-6-diaminopimeloyl-D-ala-D-ala + UDP  (cytosol)
   Genes: lxy:O159_16300 or pgt:PGTDC60_1704

6. Udp-N-Acetyl-D-Glucosamine:N-Acetyl-Alpha-D-Muramyl(Oyl-L-Ala-Gamma-D-Glu-L-Lys-D-Ala-D-Ala)-Diphosphoundecaprenol 4-Beta-N-Acetylglucosaminlytransferase (rxn03933_c), EC 2.4.1.227
   MurAc(oyl-L-Ala-D-gamma-Glu-L-Lys-D-Ala-D-Ala)-diphospho- undecaprenol + UDP-N-acetylglucosamine ⇌ Undecaprenyl-diphospho-N-acetylmuramoyl-(N-acetylglucosamine)-L-alanyl-gamma-D-glutamyl-L-lysyl-D-alanyl-D-alanine + UDP  (cytosol)
   Genes: lxy:O159_16300 or pgt:PGTDC60_1704

Genes: lxy:O159_16300, pgt:PGTDC60_1704, pgt:PGTDC60_1102, hmo:HM1_1592, net:Neut_0908, pgt:PGTDC60_0712, pgi:PG_1538, gni:GNIT_0311, pgn:PGN_0624